Pathway: Inositol phosphate metabolism - Streptococcus pneumoniae INV104 (serotype 1)
KEGG pathway sni00562
Organism: Streptococcus pneumoniae INV104 (serotype 1) (Prokaryotes > Bacteria > Bacilli > Streptococcus)
Derived from the reference map by orthology, which does not show that the pathway is active here.
Class: Metabolism > Carbohydrate metabolism

Reactions
  1D-myo-Inositol 3-phosphate => myo-Inositol. 1D-myo-Inositol 3-phosphate + H2O <=> myo-Inositol + Orthophosphate (R01187, EC 3.1.3.25). Catalysed by myo-inositol-1(or 4)-monophosphatase: INV104_11960.
  Inositol 1-phosphate => myo-Inositol. Inositol 1-phosphate + H2O <=> myo-Inositol + Orthophosphate (R01185, EC 3.1.3.25). Catalysed by myo-inositol-1(or 4)-monophosphatase: INV104_11960.
  Glycerone phosphate => D-Glyceraldehyde 3-phosphate. D-Glyceraldehyde 3-phosphate <=> Glycerone phosphate (R01015, EC 5.3.1.1). Catalysed by triosephosphate isomerase (TIM): tpi (INV104_13460).
  myo-Inositol 4-phosphate => myo-Inositol. myo-Inositol 4-phosphate + H2O <=> myo-Inositol + Orthophosphate (R01186, EC 3.1.3.25). Catalysed by myo-inositol-1(or 4)-monophosphatase: INV104_11960.
